One subsystem of faecalibacterium_taiwanense (brovolia/bacmodel), a genome-scale metabolic model of Faecalibacterium taiwanense: 22 reactions and 8 genes.

1. methyloxaloacetate carboxy-lyase (2-oxobutanoate-forming), EC 4.1.1.112
   H+ + Methyloxaloacetate -> CO2 + 2-Oxobutyrate  (cytosol)
   Genes: scaffold2_size492260_151 or scaffold2_size492260_327 or scaffold3_size318724_37
   KEGG R00995; MetaNetX MNXR106780

2. (S)-2-Aceto-2-hydroxybutanoate pyruvate-lyase (carboxylating), EC 2.2.1.6
   2-Hydroxyethyl-ThPP + 2-Oxobutyrate <-> TPP + 2-Aceto-2-hydroxybutanoate  (cytosol)
   Genes: scaffold6_size222276_24

3. pyruvate:thiamin diphosphate acetaldehydetransferase (decarboxylating), EC 2.2.1.6
   H+ + Pyruvate + TPP -> CO2 + 2-Hydroxyethyl-ThPP  (cytosol)
   Genes: scaffold6_size222276_24
   KEGG R00014; MetaNetX MNXR102428

4. 2-Acetolactate pyruvate-lyase (carboxylating), EC 2.2.1.6
   ALCTT + TPP <-> Pyruvate + 2-Hydroxyethyl-ThPP  (cytosol)
   Genes: scaffold6_size222276_24
   KEGG R03050; MetaNetX MNXR107912

5. pyruvate:pyruvate acetaldehydetransferase (decarboxylating), EC 2.2.1.6
   H+ + 2 Pyruvate -> CO2 + ALCTT  (cytosol)
   Genes: scaffold6_size222276_24
   KEGG R00006; MetaNetX MNXR106335

6. 2,3-Dihydroxy-3-methylbutanoate:NADP+ oxidoreductase (isomerizing), EC 1.1.1.86
   H+ + ALCTT + NADPH -> NADP + 2,3-Dihydroxy-isovalerate  (cytosol)
   Genes: scaffold6_size222276_26
   KEGG R03051; MetaNetX MNXR107913

7. 2,3-Dihydroxy-3-methylbutanoate hydro-lyase, EC 4.2.1.9
   2,3-Dihydroxy-isovalerate -> H2O + 3-Methyl-2-oxobutanoate  (cytosol)
   Genes: scaffold10_size101087_57 or scaffold6_size222276_27
   KEGG R01209; MetaNetX MNXR106867

8. L-Valine:2-oxoglutarate aminotransferase, EC 2.6.1.42
   2-Oxoglutarate + L-Valine <-> L-Glutamate + 3-Methyl-2-oxobutanoate  (cytosol)
   Genes: scaffold4_size319973_276
   KEGG R01214; MetaNetX MNXR96230

9. L-Leucine:2-oxoglutarate aminotransferase, EC 2.6.1.42
   2-Oxoglutarate + L-Leucine <-> L-Glutamate + 4MOP  (cytosol)
   Genes: scaffold4_size319973_276
   KEGG R01090; MetaNetX MNXR96229

10. L-Isoleucine:2-oxoglutarate aminotransferase, EC 2.6.1.42
   2-Oxoglutarate + L-Isoleucine <-> L-Glutamate + 3MOP  (cytosol)
   Genes: scaffold4_size319973_276
   KEGG R02199; MetaNetX MNXR96228

11. (R)-2,3-Dihydroxy-3-methylbutanoate:NADP+ oxidoreductase (isomerizing), EC 1.1.1.86
   NADP + 2,3-Dihydroxy-isovalerate <-> H+ + NADPH + 2-Oxo-3-hydroxyisovalerate  (cytosol)
   Genes: scaffold6_size222276_26

12. (S)-2-Acetolactate methylmutase, EC 1.1.1.86
   (2S)-2-hydroxy-2-methyl-3-oxobutanoate <-> 2-Oxo-3-hydroxyisovalerate  (cytosol)
   Genes: scaffold6_size222276_26

13. pyruvate:2-oxobutanoate acetaldehydetransferase (decarboxylating), EC 2.2.1.6
   H+ + Pyruvate + 2-Oxobutyrate -> CO2 + 2-Aceto-2-hydroxybutanoate  (cytosol)
   Genes: scaffold6_size222276_24

14. (S)-2-Aceto-2-hydroxybutanoate:NADP+ oxidoreductase (isomerizing), EC 1.1.1.86
   2-Aceto-2-hydroxybutanoate <-> (R)-3-Hydroxy-3-methyl-2-oxopentanoate  (cytosol)
   Genes: scaffold6_size222276_26

15. (R)-2,3-Dihydroxy-3-methylpentanoate:NADP+ oxidoreductase (isomerizing), EC 1.1.1.86
   NADP + 2,3-Dihydroxy-3-methylvalerate <-> H+ + NADPH + (R)-3-Hydroxy-3-methyl-2-oxopentanoate  (cytosol)
   Genes: scaffold6_size222276_26

16. ketol-acid reductoisomerase (2-Acetolactate), EC 1.1.1.86
   H+ + NADPH + 2-Aceto-2-hydroxybutanoate <-> NADP + 2,3-Dihydroxy-3-methylvalerate  (cytosol)
   Genes: scaffold6_size222276_26

17. (R)-2,3-Dihydroxy-3-methylpentanoate hydro-lyase, EC 4.2.1.9
   2,3-Dihydroxy-3-methylvalerate -> H2O + 3MOP  (cytosol)
   Genes: scaffold10_size101087_57 or scaffold6_size222276_27

18. dihydroxy-acid dehydratase (2,3-dihydroxy-3-methylpentanoate), EC 4.2.1.9
   2,3-Dihydroxy-3-methylvalerate -> H2O + (R)-2-Oxo-3-methylpentanoate  (cytosol)
   Genes: scaffold10_size101087_57 or scaffold6_size222276_27

19. pyruvate:pyruvate acetaldehydetransferase (decarboxylating), EC 2.2.1.6
   H+ + 2 Pyruvate -> CO2 + (2S)-2-hydroxy-2-methyl-3-oxobutanoate  (cytosol)
   Genes: scaffold6_size222276_24

20. (R)-2,3-Dihydroxy-3-methylbutanoate:NADP+ oxidoreductase (isomerizing), EC 1.1.1.86
   NADP + (2R)-2,3-dihydroxy-3-methylbutanoate <-> H+ + NADPH + (2S)-2-hydroxy-2-methyl-3-oxobutanoate  (cytosol)
   Genes: scaffold6_size222276_26

21. (S)-2-Acetolactate pyruvate-lyase (carboxylating), EC 2.2.1.6
   TPP + (2S)-2-hydroxy-2-methyl-3-oxobutanoate <-> Pyruvate + 2-Hydroxyethyl-ThPP  (cytosol)
   Genes: scaffold6_size222276_24

22. (R)-2,3-Dihydroxy-3-methylbutanoate hydro-lyase, EC 4.2.1.9
   (2R)-2,3-dihydroxy-3-methylbutanoate -> H2O + 3-Methyl-2-oxobutanoate  (cytosol)
   Genes: scaffold10_size101087_57 or scaffold6_size222276_27

Subsystem: L-isoleucine biosynthesis III